Glycine, serine and threonine metabolism - Nocardioides sp. JQ2195
KEGG pathway noca00260
Organism: Nocardioides sp. JQ2195 (Prokaryotes > Bacteria > Actinomycetota > Nocardioides)
Projected from a reference pathway through KEGG orthologs, so not all of it need apply to this organism.
Only part of this genome's gene assignments is listed here.
Class: Metabolism > Amino acid metabolism

[Serine biosynthesis, glycerate-3P => serine (module M00020, complete in this genome)]
1) 3-Phospho-D-glycerate <=> 3-Phosphonooxypyruvate. 3-Phospho-D-glycerate + NAD+ <=> 3-Phosphonooxypyruvate + NADH + H+ (R01513, EC 1.1.1.95). Catalysed by D-3-phosphoglycerate dehydrogenase / 2-oxoglutarate reductase: ncot_05605.
2) 3-Phosphonooxypyruvate <=> O-Phospho-L-serine. O-Phospho-L-serine + 2-Oxoglutarate <=> 3-Phosphonooxypyruvate + L-Glutamate (R04173, EC 2.6.1.52). Catalysed by phosphoserine aminotransferase: ncot_16660.
3) O-Phospho-L-serine => L-Serine. O-Phospho-L-serine + H2O <=> L-Serine + Orthophosphate (R00582, EC 3.1.3.3). Catalysed by phosphoserine phosphatase: serB (ncot_09215).

[Betaine biosynthesis, choline => betaine (module M00555, complete in this genome)]
1) Choline => Betaine aldehyde. Choline + Acceptor <=> Betaine aldehyde + Reduced acceptor (R01025, EC 1.1.99.1). Catalysed by choline dehydrogenase: betA (ncot_00355).
2) Betaine aldehyde => Betaine. Betaine aldehyde + NAD+ + H2O <=> Betaine + NADH + 2 H+ (R02565, EC 1.2.1.8). Catalysed by betaine-aldehyde dehydrogenase: ncot_00350. Alternatively: Betaine aldehyde + NADP+ + H2O <=> Betaine + NADPH + 2 H+ (R02566, EC 1.2.1.8). Catalysed by betaine-aldehyde dehydrogenase: ncot_00350.

[Glycine cleavage system (module M00621, complete in this genome)]
1) Glycine + Lipoylprotein <=> [Protein]-S8-aminomethyldihydrolipoyllysine + CO2 (R03425, EC 1.4.4.2). Catalysed by glycine cleavage system P protein (glycine dehydrogenase): gcvP (ncot_09710).
2) [Protein]-S8-aminomethyldihydrolipoyllysine + Tetrahydrofolate <=> Dihydrolipoylprotein + 5,10-Methylenetetrahydrofolate + Ammonia (R04125, EC 2.1.2.10). Catalysed by glycine cleavage system T protein (aminomethyltransferase): gcvT (ncot_10880).
3) Dihydrolipoylprotein => Lipoylprotein. Dihydrolipoylprotein + NAD+ <=> Lipoylprotein + NADH + H+ (R03815, EC 1.8.1.4). Catalysed by dihydrolipoyl dehydrogenase: lpdA (ncot_04275), lpdA (ncot_10900).
4) From the substrate of step 2: Glycine + Tetrahydrofolate => Ammonia + 5,10-Methylenetetrahydrofolate. Glycine + Tetrahydrofolate + NAD+ <=> 5,10-Methylenetetrahydrofolate + Ammonia + CO2 + NADH + H+ (R01221, EC 1.4.1.27). Catalysed by glycine cleavage system P protein (glycine dehydrogenase): gcvP; dihydrolipoyl dehydrogenase: lpdA; glycine cleavage system T protein (aminomethyltransferase): gcvT; glycine cleavage system H protein: gcvH (ncot_09735).

[Threonine biosynthesis, aspartate => homoserine => threonine (module M00018, partly present)]
1) L-Aspartate => 4-Phospho-L-aspartate. ATP + L-Aspartate <=> ADP + 4-Phospho-L-aspartate (R00480, EC 2.7.2.4). Catalysed by aspartate kinase: ncot_18025.
2) 4-Phospho-L-aspartate => L-Aspartate 4-semialdehyde. L-Aspartate 4-semialdehyde + Orthophosphate + NADP+ <=> 4-Phospho-L-aspartate + NADPH + H+ (R02291, EC 1.2.1.11). Catalysed by aspartate-semialdehyde dehydrogenase: ncot_18020.
3) L-Aspartate 4-semialdehyde <=> L-Homoserine. L-Homoserine + NAD+ <=> L-Aspartate 4-semialdehyde + NADH + H+ (R01773, EC 1.1.1.3). Catalysed by homoserine dehydrogenase: ncot_13155. Alternatively: L-Homoserine + NADP+ <=> L-Aspartate 4-semialdehyde + NADPH + H+ (R01775, EC 1.1.1.3). Catalysed by homoserine dehydrogenase: ncot_13155.
4) L-Homoserine => O-Phospho-L-homoserine. ATP + L-Homoserine <=> ADP + O-Phospho-L-homoserine (R01771, EC 2.7.1.39). Catalysed by homoserine kinase: ncot_13145.
5) O-Phospho-L-homoserine => L-Threonine. Reaction R01466.

[Further reactions]
- Glycine <=> L-Serine. 5,10-Methylenetetrahydrofolate + Glycine + H2O <=> Tetrahydrofolate + L-Serine (R00945, EC 2.1.2.1). Catalysed by glycine hydroxymethyltransferase: ncot_10535.
- L-Serine + L-Homocysteine => L-Cystathionine. L-Serine + L-Homocysteine <=> L-Cystathionine + H2O (R01290, EC 4.2.1.22). Catalysed by cystathionine beta-synthase: ncot_15295.
- L-Threonine <=> Glycine. L-Threonine <=> Glycine + Acetaldehyde (R00751, EC 4.1.2.48). Catalysed by threonine aldolase: ncot_06720.
- Glycine => Glyoxylate. Glycine + H2O + Oxygen <=> Glyoxylate + Ammonia + Hydrogen peroxide (R00366, EC 1.4.3.3). Catalysed by D-amino-acid oxidase: ncot_13005.
- Glycine <=> L-Allothreonine. L-Allothreonine <=> Glycine + Acetaldehyde (R06171, EC 4.1.2.48). Catalysed by threonine aldolase: ncot_06720.
- L-Serine <=> D-Serine (R00589, EC 5.1.1.10). Catalysed by amino-acid racemase: ncot_02850.
- L-Serine => L-Cysteine. L-Serine + Hydrogen sulfide <=> L-Cysteine + H2O (R00891, EC 4.2.1.22). Catalysed by cystathionine beta-synthase: ncot_15295.
- L-Serine => Phosphatidylserine. CDP-diacylglycerol + L-Serine <=> CMP + Phosphatidylserine (R01800, EC 2.7.8.8). Catalysed by CDP-diacylglycerol---serine O-phosphatidyltransferase: pssA (ncot_18440).
- L-Serine => L-Tryptophan. L-Serine + Indoleglycerol phosphate <=> L-Tryptophan + D-Glyceraldehyde 3-phosphate + H2O (R02722, EC 4.2.1.20). Catalysed by tryptophan synthase alpha chain: ncot_07115; tryptophan synthase beta chain: ncot_19095.
- D-Glycerate => 2-Phospho-D-glycerate. D-Glycerate + ATP <=> 2-Phospho-D-glycerate + ADP (R08572, EC 2.7.1.165). Catalysed by glycerate 2-kinase: ncot_06475.
- 2-Phospho-D-glycerate <=> 3-Phospho-D-glycerate (R01518, EC 5.4.2.11). Catalysed by 2,3-bisphosphoglycerate-dependent phosphoglycerate mutase: ncot_02915.

[Modules complete in this genome]
- Serine biosynthesis, glycerate-3P => serine (M00020)
- Betaine biosynthesis, choline => betaine (M00555)
- Glycine cleavage system (M00621)
